curated_model_2017_09_19_15:38:26 (gulermalaria/iPfal17_curation): Alternate Carbon Metabolism
Organism: an organism or community that the file does not name
10 reactions and 9 genes.
The model file names no subsystems; reactions are grouped by the subsystem or pathway that their identifiers have in BiGG, VMH, KEGG or MetaCyc, so a group may be only a fragment of its pathway.

1. glycerol kinase, EC 2.7.1.30
   ATP + Glycerol → ADP + Glycerol 3 phosphate + H  (cytoplasm)
   Genes: PF13_0269

2. Phosphoglucomutase, EC 5.4.2.2, 5.4.2.5, 5.4.2.8
   D Glucose 1 phosphate ⇌ D Glucose 6 phosphate  (cytoplasm)
   Genes: PF10_0122

3. hexokinase, EC 2.7.1.1, 2.7.1.4
   ATP + D_Fructose → ADP + D Fructose 6 phosphate + H  (cytoplasm)
   Genes: PFF1155w

4. Mannose-6-phosphate isomerase, EC 5.3.1.8
   D Mannose 6 phosphate ⇌ D Fructose 6 phosphate  (cytoplasm)
   Genes: MAL8P1_156

5. Phosphomannomutase, EC 5.4.2.8
   D Mannose 1 phosphate ⇌ D Mannose 6 phosphate  (cytoplasm)
   Genes: PF10_0169

6. Deoxyribose-phosphate aldolase, EC 4.1.2.4
   2 Deoxy D ribose 5 phosphate → Acetaldehyde + Glyceraldehyde 3 phosphate  (cytoplasm)
   Genes: PF10_0210

7. Ribose 1-phosphokinase
   ATP + alpha D Ribose 1 phosphate → ADP + H + D Ribose 1 5 bisphosphate  (cytoplasm)

8. gluconokinase, EC 2.7.1.12
   ATP + D_Gluconate → 6 Phospho D gluconate + ADP + H  (cytoplasm)
   Genes: PF13_0269

9. Acetate-CoA ligase (ADP-forming), EC 6.2.1.13
   Acetate + ATP + Coenzyme_A → Acetyl_CoA + ADP + Phosphate  (cytoplasm)
   Genes: PF14_0357

10. Phosphofructokinase, EC 2.7.1.11, 2.7.1.144, 2.7.1.56
   ATP + D Tagatose 6 phosphate → ADP + H + D Tagatose 1 6 biphosphate  (cytoplasm)
   Genes: PF11_0294 or PFI0755c